One subsystem of AGORA 1.03 Staphylococcus simulans ACS-120-V-Sch1, a genome-scale metabolic model of Staphylococcus simulans ACS-120-V-Sch1: 31 reactions and 44 genes.

reaction | equation | compartment | EC | gene rule | PMID
alcohol dehydrogenase (ethanol) | ethanol + Nicotinamide adenine dinucleotide <=> acetaldehyde + proton + Nicotinamide adenine dinucleotide - reduced | cytosol | 1.1.1.1, 1.1.1.71 | (g.28050.CDS.844 or g.28050.CDS.491 or g.28050.CDS.594) or (g.28050.CDS.491 or g.28050.CDS.594 or g.28050.CDS.844) | -
Aldehyde Dehydrogenase (Acetaldehyde, NAD) | acetaldehyde + Water + Nicotinamide adenine dinucleotide => acetate + 2 proton + Nicotinamide adenine dinucleotide - reduced | cytosol | 1.2.1.3, 1.2.1.5 | g.28050.CDS.2337 or g.28050.CDS.2411 | -
Acetyl Coenzyme A Synthetase | acetate + ATP + Coenzyme A => Acetyl-CoA + AMP + Diphosphate | cytosol | 6.2.1.1 | g.28050.CDS.1373 | -
pyruvate dehydrogenase (dihydrolipoamide) reversible | S-Acetyldihydrolipoamide + Coenzyme A <=> Acetyl-CoA + dihydrolipoamide | cytosol | 2.3.1.12, 2.3.1.168 | g.28050.CDS.1449 or g.28050.CDS.744 | -
pyruvate dehydrogenase (dihydrolipoamide dehydrogenase) | dihydrolipoamide + Nicotinamide adenine dinucleotide => proton + lipoamide + Nicotinamide adenine dinucleotide - reduced | cytosol | - | g.28050.CDS.1640 or g.28050.CDS.1586 or g.28050.CDS.639 or g.28050.CDS.786 | -
pyruvate dehydrogenase (lipoamide) | proton + lipoamide + pyruvate => S-Acetyldihydrolipoamide + carbon dioxide | cytosol | 1.2.4.1 | - | -
Thiamin diphosphate carboxylase | acetaldehyde + Thiamine diphosphate <=> Hydroxy ethyl Thiamin diphosphate | cytosol | - | g.28050.CDS.698 or g.28050.CDS.698 | -
Enolase | D-Glycerate 2-phosphate <=> Water + Phosphoenolpyruvate | cytosol | 4.2.1.11 | 883166.5.peg.2039 | -
Pyruvate Kinase | ADP + proton + Phosphoenolpyruvate => ATP + pyruvate | cytosol | 2.7.1.40 | g.28050.CDS.1765 | -
L-Lactate Dehydrogenase | (S)-lactate + Nicotinamide adenine dinucleotide <=> proton + Nicotinamide adenine dinucleotide - reduced + pyruvate | cytosol | 1.1.1.27 | (g.28050.CDS.954 or g.28050.CDS.2313) or (g.28050.CDS.954 or g.28050.CDS.2313) | -
Pyruvate,phosphate dikinase. | ATP + hydrogenphosphate + pyruvate => AMP + proton + Phosphoenolpyruvate + Diphosphate | cytosol | 2.7.9.1 | g.28050.CDS.210 | -
fructose-1-phosphate kinase | ATP + D-Fructose 1-phosphate => ADP + D-Fructose 1,6-bisphosphate + proton | cytosol | 2.7.1.56 | 883166.5.peg.1959 or 883166.5.peg.960 | -
Fructose-Bisphosphate Aldolase | D-Fructose 1,6-bisphosphate <=> Dihydroxyacetone phosphate + Glyceraldehyde 3-phosphate | cytosol | 4.1.2.13 | 883166.5.peg.2273 or 883166.5.peg.486 | -
Triose-Phosphate Isomerase | Dihydroxyacetone phosphate <=> Glyceraldehyde 3-phosphate | cytosol | 5.3.1.1 | 883166.5.peg.2037 | -
Glyceraldehyde-3-Phosphate Dehydrogenase | Glyceraldehyde 3-phosphate + Nicotinamide adenine dinucleotide + hydrogenphosphate <=> 3-Phospho-D-glyceroyl phosphate + proton + Nicotinamide adenine dinucleotide - reduced | cytosol | 1.2.1.12, 1.2.1.59 | 883166.5.peg.2035 | -
Acylphosphatase | 3-Phospho-D-glyceroyl phosphate + Water => 3-Phospho-D-glycerate + proton + hydrogenphosphate | cytosol | 3.6.1.7 | g.28050.CDS.1158 | -
Phosphoglycerate Kinase | 3-Phospho-D-glycerate + ATP <=> 3-Phospho-D-glyceroyl phosphate + ADP | cytosol | 2.7.2.3 | 883166.5.peg.2036 | -
Diphosphoglyceromutase | 3-Phospho-D-glyceroyl phosphate <=> 2,3-bisphosphonato-D-glycerate(5-) + proton | cytosol | 5.4.2.4 | g.28050.CDS.1811 | -
D-Glyceraldehyde-3-phosphate:NADP+ oxidoreductase(phosphorylating) | Glyceraldehyde 3-phosphate + Nicotinamide adenine dinucleotide phosphate + hydrogenphosphate <=> 3-Phospho-D-glyceroyl phosphate + proton + Nicotinamide adenine dinucleotide phosphate - reduced | cytosol | - | 883166.5.peg.1634 | -
Phosphoglycerate Mutase | D-Glycerate 2-phosphate <=> 3-Phospho-D-glycerate | cytosol | 5.4.2.1, 5.4.2.11, 5.4.2.12 | 883166.5.peg.2038 or 883166.5.peg.251 | -
Fructose-Bisphosphatase | D-Fructose 1,6-bisphosphate + Water => D-Fructose 6-phosphate + hydrogenphosphate | cytosol | 3.1.3.11 | 883166.5.peg.302 | -
beta-D-Glucose 6-phosphate ketol-isomerase | beta-D-glucose 6-phosphate <=> D-Fructose 6-phosphate | cytosol | 5.3.1.9 | g.28050.CDS.2409 | -
Phosphofructokinase | ATP + D-Fructose 6-phosphate => ADP + D-Fructose 1,6-bisphosphate + proton | cytosol | 2.7.1.11 | 883166.5.peg.1644 | -
Glucose-6-Phosphate Isomerase | D-Glucose 6-phosphate <=> D-Fructose 6-phosphate | cytosol | 5.3.1.9 | 883166.5.peg.2337 | -
aldose 1-epimerase (glucose), reversible | beta D-glucose <=> D-glucose | cytosol | - | g.28050.CDS.657 | -
Hexokinase (D-Glucose:ATP) | ATP + D-glucose => ADP + D-Glucose 6-phosphate + proton | cytosol | 2.7.1.1, 2.7.1.2 | 883166.5.peg.1514 | -
alpha-D-Glucose 6-phosphate ketol-isomerase | D-Glucose 6-phosphate <=> beta-D-glucose 6-phosphate | cytosol | 5.1.3.15, 5.3.1.9 | g.28050.CDS.2409 | -
Phosphoglucomutase | D-Glucose 1-phosphate <=> D-Glucose 6-phosphate | cytosol | 5.4.2.2, 5.4.2.5, 5.4.2.8 | - | -
ATPD-glucose 6-phosphotransferase | ATP + beta D-glucose => ADP + beta-D-glucose 6-phosphate + proton | cytosol | - | g.28050.CDS.1911 | -
Phosphoenolpyruvate Carboxykinase (GTP) | GTP + Oxaloacetate => carbon dioxide + GDP + Phosphoenolpyruvate | cytosol | - | g.28050.CDS.1146 | -
Phosphofructokinase | ATP + D-Tagatose 6-phosphate => ADP + proton + D-Tagatose 1,6-biphosphate | cytosol | 2.7.1.11, 2.7.1.144, 2.7.1.56 | ((g.28050.CDS.2318 or g.28050.CDS.1281) and g.28050.CDS.1281) or g.28050.CDS.1805 or (g.28050.CDS.1700 or g.28050.CDS.1919) or g.28050.CDS.687 | -

Subsystem: Glycolysis/gluconeogenesis